Reactions with no subsystem in Listeria monocytogenes serotype 4b str. 10-0809
Subsystem of 1196162.3 (emmamglass/PATHGENN), a genome-scale metabolic model of Listeria monocytogenes serotype 4b str. 10-0809. It holds 104 reactions and 147 genes.
Identifiers like btf:YBT020_15410 are KEGG genes, often of other species, which seem to stand in for this genome's matching genes.

reaction | equation | compartment | EC | gene rule | PMID
N-Acetylmuramoyl-Ala amidohydrolase | N-Acetylmuramoyl-Ala + H2O <-> N-Acetyl-D-muramoate + L-Alanine | cytosol | 3.5.1.28 | btf:YBT020_15410 or lmf:LMOf2365_0147 or micg:GJV80_20440 or lmf:LMOf2365_1540 or cdj:BFC22_03470 or roc:HF520_02550 or non:NOS3756_29020 or vac:E4Z98_09110 or bmq:BMQ_3195 or meku:HUW50_11945 or aun:AWM73_00700 or lmo:lmo2558 or scp:HMPREF0833_11374 or bmyo:BG05_4820 or lin:lin1700 or carc:NY10_944 or ssr:SALIVB_1124 | -
Protein biosynthesis | 0.5 L-Alanine + 0.25 L-Arginine + 0.5 L-Asparagine + 0.5 L-Aspartate + 0.05 L-Cysteine + 0.25 L-Glutamine + 0.5 L-Glutamate + 0.5 Glycine + 0.05 L-Histidine + 0.5 L-Isoleucine + 0.5 L-Leucine + 0.5 L-Lysine + 0.25 L-Methionine + 0.5 L-Phenylalanine + 0.25 L-Proline + 0.5 L-Serine + 0.5 L-Threonine + 0.05 L-Tryptophan + 0.25 L-Tyrosine + 0.5 L-Valine + H2O + 20 ATP -> Protein biosynthesis + 20 ADP + 20 Phosphate | cytosol | - | - | -
Biomass Reaction | 0.4 Protein biosynthesis + 0.15 RNA transcription + 0.05 DNA replication + 0.05 Lipid + 0.2 Cell Wall polymer + 0.2 Cofactor Pool + 20 H2O + 20 ATP -> Biomass + 20 ADP + 20 Phosphate | cytosol | - | - | -
ATP:N-acetyl-D-glucosamine 1-phosphotransferase | N-Acetyl-beta-D-glucosamine + ATP <-> 2-acetamido-2-deoxy-1-O-phosphonato-alpha-D-glucopyranose + ADP + H+ | cytosol | 2.7.1.162 | mro:MROS_1678 or cgrn:4412665_01849 | -
4-O-beta-D-mannopyranosyl-D-glucopyranose:phosphate alpha-D-mannosyltransferase | ALPHA-D-GLUCOSE + D-Mannose1-phosphate -> (Glc)1 (Man)1 + Phosphate | cytosol | 2.4.1.281 | ahk:NCTC10172_01382 | -
6-Phospho-Beta-D-Glucosyl-(1->4)-D-Glucose 6-Phosphoglucohydrolase | cellobiose 6-phoshate + H2O <-> beta-D-Glucose + beta-D-Glucose 6-phosphate | cytosol | 3.2.1.86 | lmf:LMOf2365_0337 or lmog:BN389_05590 or lmf:LMOf2365_2751 or lmoe:BN418_0341 or lmf:LMOf2365_0277 or lmf:LMOf2365_0291 or lmf:LMOf2365_0603 or lmf:LMOf2365_0939 or lmo:lmo0536 or lmf:LMOf2365_2761 or sof:NCTC11214_02786 or lmf:LMOf2365_0021 | -
R08125 | Fructoselysine 6-phosphate + H2O <-> D-Lysine + beta-D-Glucose 6-phosphate | cytosol | 3.5.-.- | alf:CFBP5473_24040 | -
R05659 | 2-Inosose -> D-2,3-Diketo 4-deoxy-epi-inositol + H2O | cytosol | - | eav:EH197_20120 or aua:M673_18910 or aalg:AREALGSMS7_04003 | -
Cytochrome C Oxidase | O2 + 4 Cytochrome c2+ + 4 H+ <-> 4 Cytochrome c3+ + 2 H2O | cytosol | 1.7.2.1, 1.9.3.1 | dex:HWD60_17585 or hhy:Halhy_4875 | -
ATP:adenylylsulfate 3'-phosphotransferase | Adenylylselenate + ATP <-> 3'-Phosphoadenylylselenate + ADP + H+ | cytosol | 2.7.1.25 | bsym:CIT39_26695 or dvn:HQ394_03370 or pmob:HG718_01310 or bsk:BCA52141_I1379 or nio:NITINOP_1277 or fer:FNB15_04195 | -
(S)-2-Acetolactate pyruvate-lyase (carboxylating) | 2-Hydroxyethyl-ThPP + Pyruvate <-> TPP + (2S)-2-hydroxy-2-methyl-3-oxobutanoate | cytosol | 2.2.1.6 | lmf:LMOf2365_2030 or lmf:LMOf2365_2007 or lmo:lmo1985 | -
(S)-2-Aceto-2-hydroxybutanoate pyruvate-lyase (carboxylating) | 2-Oxobutyrate + 2-Hydroxyethyl-ThPP <-> 2-Aceto-2-hydroxybutanoate + TPP | cytosol | 2.2.1.6 | lmf:LMOf2365_2030 or lmf:LMOf2365_2007 or lmo:lmo1985 | -
2-Acetolactate pyruvate-lyase (carboxylating) | Pyruvate + 2-Hydroxyethyl-ThPP <-> TPP + ALCTT | cytosol | 2.2.1.6 | lmf:LMOf2365_2030 or lmf:LMOf2365_2007 or lmo:lmo1985 | -
Monocarboxylic acid amide amidohydrolase | Monocarboxylic acid amide + H2O <-> NH3 + Carboxylic acid | cytosol | 3.5.1.4 | lmf:LMOf2365_2576 or lagg:B0E33_10030 or fbt:D770_25305 or lmf:LMOf2365_0866 | -
NADH:(quinone-acceptor) oxidoreductase | Vitamin K + NADH + H+ <-> Reduced Vitamin K + NAD | cytosol | 1.6.5.2 | lmf:LMOf2365_1816 or lmf:LMOf2365_0474 or cpip:CJF12_05165 or dgi:Desgi_2643 | -
2-dehydro-L-idonate:NADP+ 5-oxidoreductase | 2-Dehydro-D-galactonate + NADP <-> 2,5-diketo-D-gluconate + NADPH + H+ | cytosol | 1.1.1.274 | lmc:Lm4b_02559 or sbh:SBI_02740 or nsl:BOX37_03250 or aori:SD37_31385 | -
dTDPglucose 4-epimerase | dTDPglucose <-> dTDP-galactose | cytosol | 5.1.3.2 | nin:NADRNF5_2114 or tah:SU86_006860 or lmf:LMOf2365_2450 | -
Purine-Nucleoside:Phosphate Ribosyltransferase | Purine + Ribose 1-phosphate -> Nebularine + Phosphate | cytosol | 2.4.2.1 | lmf:LMOf2365_1983 or lmo:lmo1856 | -
Udp-Glucose:1,2-Diacyl-3-O-(Alpha-D-Glucopyranosyl)-Sn-Glycerol (1->2) Glucosyltransferase | 1,2-Diacyl-3-O-(alpha-D-glucopyranosyl)-sn-glycerol + UDP-glucose <-> Glcalpha1->2Glcalpha1->3acyl2Gro + UDP | cytosol | 2.4.1.208 | str:Sterm_3633 | -
Pled | 2 GTP <-> 2 PPi + 2 H+ + cdiGMP | cytosol | 2.7.7.65 | pca:Pcar_1042 or geb:GM18_3068 or phl:KKY_1610 or mbu:Mbur_1899 or asoc:CB4_03438 or mmaz:MmTuc01_3093 or arp:NIES39_C01090 or gba:J421_2715 or gpi:GPICK_00345 or rpod:E0E05_07375 or noh:G5V57_28515 or pep:AQ505_20000 | -
Phosphodiesterase (Misleading) | cdiGMP + H2O <-> 5'-Phosphoguanylyl(3'->5')guanosine + H+ | cytosol | 3.1.4.52 | salh:HMF8227_02526 or ecp:ECP_2965 or setc:CFSAN001921_24510 or zdf:AN401_00140 | -
4-(phosphonooxy)threonine:NAD oxidoreductase | NAD + 4-(Phosphonooxy)-threonine -> NADH + CO2 + 3-Amino-2-oxopropyl phosphate | cytosol | 1.1.1.262 | rhj:HZY79_12550 | -
Aconitate Hydratase, Glyoxysome | Citrate <-> Isocitrate | cytosol | 4.2.1.3 | lmf:LMOf2365_1662 | -
Dihydrolipoyllysine-Residue (2-Methylpropanoyl)Transferase, Isovaleryl-Coa Forming | S-(3-Methylbutanoyl)-dihydrolipoamide + CoA <-> Isovaleryl-CoA + Dihydrolipoamide | cytosol | 2.3.1.168 | lmf:LMOf2365_1391 | -
Dihydrolipoamide Dehydrogenase | Dihydrolipoamide + NAD <-> Lipoamide + NADH + H+ | cytosol | 1.8.1.4 | lmoe:BN418_1273 or lmf:LMOf2365_1388 | -
3-Methyl-2-Oxobutanoate:Lipoamide Oxidoreductase(Decarboxylating And Acceptor-2-Methylpropanoylating) | H+ + 3-Methyl-2-oxobutanoate + Lipoamide -> CO2 + S-(2-Methylpropionyl)-dihydrolipoamide | cytosol | 1.2.4.4 | lmf:LMOf2365_1389 or lmf:LMOf2365_1390 or sta:STHERM_c19760 | -
2-oxoisovalerate dehydrogenase, putative / 3-methyl-2-oxobutanoate dehydrogenase, putative / branched-chain alpha-keto acid dehydrogenase E1 alpha subunit, putative | 2-Oxo-3-methylvalerate + H+ + Lipoamide <-> CO2 + S-(2-Methylbutanoyl)-dihydrolipoamide | cytosol | 1.2.4.4 | lmf:LMOf2365_1389 or lmf:LMOf2365_1390 or sta:STHERM_c19760 | -
Dihydrolipoyllysine-Residue (2-Methylpropanoyl)Transferase, 2-Methylbutanoyl-Coa Forming | S-(2-Methylbutanoyl)-dihydrolipoamide + CoA <-> 2-Methylbutyryl-CoA + Dihydrolipoamide | cytosol | 2.3.1.168 | lmf:LMOf2365_1391 | -
PYRUVATEDECARB-RXN | Pyruvate + H+ + Lipoamide -> S-Acetyldihydrolipoamide + CO2 | cytosol | 1.2.4.1 | lmoq:LM6179_1372 or lmf:LMOf2365_1073 | -
Nicotinate Nucleotide Pyrophosphate Phosphoribosyltransferase Carboxylating | 3 Quinolinate + H+ + 5 PRPP -> 13 CO + 6 PPi + 3 Nicotinate ribonucleotide | cytosol | - | lmf:LMOf2365_2049 | -
Hydrogen Sulfide Nadp Oxidoreductase | 3 H2O + NADP + H2S <-> NADPH + 5 H+ + Sulfite | cytosol | - | rpc:RPC_0660 or vni:VIBNI_B0047 | -
O3-Acetyl-L-serine acetate-lyase (adding hydrogen sulfide) | H2S2O3 + O-Acetyl-L-serine + trdrd <-> Acetate + H+ + Sulfite + L-Cysteine + trdox | cytosol | 2.5.1.47, 2.5.1.49 | lmf:LMOf2365_0624 or tpi:TREPR_0229 or lmf:LMOf2365_0234 | -
acetate:[acyl-carrier-protein] ligase (AMP-forming) | ATP + Acetate + ACP <-> PPi + AMP + H+ + Acetyl-ACP | cytosol | 6.2.1.35 | - | -
O-Succinylhomoserine (Thiol)-Lyase | L-Cysteine + O-Succinyl-L-homoserine -> Cystathionine + Succinate + H+ | cytosol | 2.5.1.48 | lmf:LMOf2365_1704 | -
Atp:L-Selenomethione S-Adenosyltransferase | H2O + ATP + Selenomethionine <-> Se-Adenosylselenomethionine + Phosphate + PPi + H+ | cytosol | 2.5.1.6 | lmf:LMOf2365_1688 | -
CTP:tRNA cytidylyltransferase | tRNA with a 3' cytidine + CTP <-> tRNA with a 3' CC + PPi + H+ | cytosol | 2.7.7.72 | hmo:HM1_1881 or lhg:JMUB5056_1365 or lmf:LMOf2365_1934 or cni:Calni_0967 | -
ATP:tRNA adenylyltransferase | tRNA with a 3' CC + ATP <-> tRNA with a 3' CCA end + PPi + H+ | cytosol | 2.7.7.72 | hmo:HM1_1881 or lhg:JMUB5056_1365 or lmf:LMOf2365_1934 or cni:Calni_0967 | -
Cyanoglycoside glucohydrolase | Cyanoglycoside + H2O <-> Cyanohydrin + D-Glucose | cytosol | 3.2.1.21 | lmf:LMOf2365_2772 or lmf:LMOf2365_0388 or lmf:LMOf2365_1753 or now:GBF35_11770 or noa:BKM31_32915 | -
L-Serine hydro-lyase (adding homocysteine) | L-Serine + Selenohomocysteine <-> H2O + Selenocystathionine | cytosol | 4.2.1.22 | pbf:CFX0092_A0187 | -
3'(2'),5'-BISPHOSPHATE-NUCLEOTIDASE-RXN | Adenosine 3-5-bisphosphate + H2O -> Phosphate + AMP | cytosol | 3.1.3.7 | dal:Dalk_2742 or lmf:LMOf2365_1597 or mrb:Mrub_0480 | -
GDP-mannose:D-Glc-beta-(1->4)-Glc-alpha-1-diphospho-ditrans,octacis-undecaprenol 3-alpha-mannosyltransferase | D-Glc-beta-(1->4)-Glc-alpha-1-diphospho-ditrans,octacis-undecaprenol + GDP-mannose <-> D-Man-alpha-(1->3)-D-Glc-beta-(1->4)-D-Glc-alpha-1-diphospho-ditrans,octacis-undecaprenol + GDP | cytosol | 2.4.1.252 | fes:HER31_17020 | -
Fructokinase | ATP + D-Fructose <-> ADP + H+ + D-fructose-6-phosphate | cytosol | 2.7.1.1, 2.7.1.4 | lmf:LMOf2365_0829 | -
tRNA-guanine:queuine tRNA-ribosyltransferase | Base Q + tRNA guanine <-> tRNA queuine + Guanine | cytosol | 2.4.2.29 | lmo:lmo1530 or psf:PSE_3210 | -
menaquinol:O2 oxidoreductase (H+-transporting) | O2 + 2 Menaquinol <-> 2 H2O + 2 mql7 | cytosol | 1.10.3.12 | lmt:LMRG_02443 or lmf:LMOf2365_0016 or lmf:LMOf2365_0019 or lmf:LMOf2365_0018 | -
4-amino-4-deoxy-alpha-L-arabinopyranosyl ditrans,octacis-undecaprenyl phosphate:KDO2-lipid A 4-amino-4-deoxy-alpha-L-arabinopyranosyltransferase | kdo2-lipid a + Undecaprenyl phosphate alpha-L-Ara4N <-> alpha-Kdo-(2->4)-alpha-Kdo-(2->6)-[4-P-L-Ara4N]-lipid A + (2Z,6Z,10Z,14Z,18Z,22Z,26Z,30Z,34E,38E)-3,7,11,15,19,23,27,31,35,39,43-undecamethyltetratetraconta-2,6,10,14,18,22,26,30,34,38,42-undecaen-1-yl phosphate | cytosol | 2.4.2.43 | hhc:M911_14950 | -
Undecaprenyl Phosphate-Alpha-L-Ara4N Transferase | Lipid IV(A) + Undecaprenyl phosphate alpha-L-Ara4N <-> Lipid IIA + (2Z,6Z,10Z,14Z,18Z,22Z,26Z,30Z,34E,38E)-3,7,11,15,19,23,27,31,35,39,43-undecamethyltetratetraconta-2,6,10,14,18,22,26,30,34,38,42-undecaen-1-yl phosphate | cytosol | 2.4.2.43 | hhc:M911_14950 | -
Undecaprenyl Phosphate-Alpha-L-Ara4N Transferase | kdo2-lipid iva + Undecaprenyl phosphate alpha-L-Ara4N <-> 4'-alpha-L-Ara4N-alpha-KDO-(2->4)-alpha-KDO-(2->6)-lipid IVA + (2Z,6Z,10Z,14Z,18Z,22Z,26Z,30Z,34E,38E)-3,7,11,15,19,23,27,31,35,39,43-undecamethyltetratetraconta-2,6,10,14,18,22,26,30,34,38,42-undecaen-1-yl phosphate | cytosol | 2.4.2.43 | hhc:M911_14950 | -
precorrin-6Y C5,15-methyltransferase (decarboxylating) | Cobalt-precorrin 6B + 2 S-Adenosyl-L-methionine <-> Cobalt-precorrin 8 + CO2 + 2 S-Adenosyl-homocysteine + H+ | cytosol | 2.1.1.132 | lmf:LMOf2365_1204 or lmf:LMOf2365_1205 | -
R05617_c | 14 Farnesylfarnesylgeraniol + 37 1-4-Dihydroxy-2-naphthoate <-> 27 CO2 + 14 PPi + 135 H+ + 47 2dmmq7 | cytosol | - | cml:BN424_3470 or lmo:lmo1677 | -
glutathione-disulfide reductase | NADH + H+ + Oxidized glutathione <-> NAD + 2 GSH | cytosol | 1.8.1.7 | lmf:LMOf2365_1452 or lmf:LMOf2365_0928 | -
Glycodeoxycholate amidohydrolase | Glycodeoxycholate + H2O <-> Deoxycholate + Glycine | cytosol | 3.5.1.24 | lmog:BN389_20960 | -
Taurodeoxycholate amidohydrolase | Taurodeoxycholate + H2O <-> Taurine + Deoxycholate | cytosol | 3.5.1.24 | lmog:BN389_20960 | -
ferreirin:NADP+ oxidoreductase | Dehydroferreirin + NADPH + 2 H+ <-> Ferreirin + NADP | cytosol | 1.3.1.45 | vni:VIBNI_A1944 | -
rxn03282 | 5beta-Cholestane-3alpha,7alpha,26-triol + NAD <-> 3alpha,7alpha-Dihydroxy-5beta-cholestan-26-al + NADH + H+ | cytosol | 1.1.1.1 | btw:BF38_4662 or reh:H16_B1699 | -
Methanol Hydrogen Peroxide Oxidoreductase | Methanol + H2O2 -> Formaldehyde + 2 H2O | cytosol | 1.11.1.21, 1.11.1.6, 1.11.1.7 | lmc:Lm4b_02761 or rsa:RSal33209_0845 | -
N-acyl-L-homoserine-lactone lactonohydrolase | N-Acyl-L-homoserine lactone + H2O <-> N-Acyl-L-homoserine + H+ | cytosol | 3.1.1.81 | gac:GACE_1504 | -
2-Methyl-3-oxopropanoate:NAD+ oxidoreductase (CoA-propanoylating) | 3-Oxo-2-methylpropanoate + NAD + CoA <-> NADH + CO2 + Propionyl-CoA | cytosol | 1.2.1.27 | lmf:LMOf2365_0395 | -
1.3.1.10-RXN | Acyl-[acyl-carrier protein] + NADP <-> trans-2,3-Dehydroacyl-[acyl-carrier protein] + NADPH + H+ | cytosol | 1.3.1.10, 1.3.1.104, 1.3.1.39 | lmf:LMOf2365_1712 or lmoe:BN418_1176 | -
Histidinol dehydrogenase | H2O + 2 NAD + L-Histidinol <-> 2 NADH + 3 H+ + L-Histidine | cytosol | 1.1.1.23 | lmf:LMOf2365_0596 | -
[enzyme]-S-sulfanylcysteine:tRNA-uridine sulfurtransferase(ATP-hydrolysing) | tRNA uridine + C15812 + ATP <-> tRNA containing s2U + C15811 + PPi + AMP | cytosol | 2.8.1.4 | lmf:LMOf2365_1531 | -
Udp-N-Acetyl-D-Galactosamine:D-Glucuronyl-N-Acetyl-1,3-Beta-D-Galactosaminylproteoglycan Beta-1,4-N-Acetylgalactosaminyltransferase | D-Glucuronyl-N-acetyl-1,3-beta-D-galactosaminylproteoglycan + UDP-N-acetyl-D-galactosamine <-> N-Acetyl-beta-D-galactosaminyl-1,4-beta-D-glucuronyl-N-acetyl-1,3- beta-D-galactosaminylproteoglycan + UDP | cytosol | 2.4.1.175 | this:HZT40_01845 | -
Alpha-D-Glucuronate:N-Acetyl-Beta-D-Galactosaminyl-(1->4)-Beta-D-Glucuronosyl-Proteoglycan 3-Beta-Glucuronosyltransferase | N-Acetyl-beta-D-galactosaminyl-(1->4)-beta-D- glucuronosylproteoglycan + UDPglucuronate <-> beta-D-Glucuronosyl-(1->3)-N-acetyl-beta-D-galactosaminyl-(1->4)- beta-D-glucuronosylproteoglycan + UDP | cytosol | 2.4.1.226 | this:HZT40_01845 | -
Glucose 6-Phosphate Dehydrogenase (G6P-A) | NADP + 6-O-phosphonato-alpha-D-glucopyranose <-> NADPH + H+ + 6-phospho-D-glucono-1-5-lactone | cytosol | 1.1.1.49 | lmf:LMOf2365_2002 | -
Acylphosphatase | H2O + 1,3-Bisphospho-D-glycerate -> Phosphate + H+ + 3-Phosphoglycerate | cytosol | 3.6.1.7 | lmo:lmo1381 | -
DNA replication | dATP + 0.5 dCTP + TTP + 0.5 dGTP + 4 ATP + H2O -> DNA replication + 4 ADP + 4 Phosphate + PPi | cytosol | - | - | -
CDP-Diacylglycerol pyrophostatase (n-C14:0) | CDP-1,2-ditetradecanoylglycerol + H2O <-> 1,2-ditetradecanoyl-sn-glycerol 3-phosphate + CMP + H+ | cytosol | 3.6.1.26 | - | -
1-tetradecanoyl-sn-glycerol 3-phosphate O-acyltransferase (n-C14:0) | 1-tetradecanoyl-sn-glycerol 3-phosphate + H+ + Myristoyl-ACP <-> 1,2-ditetradecanoyl-sn-glycerol 3-phosphate + ACP | cytosol | 2.3.1.51 | - | -
glycerol-3-phosphate acyltransferase (C14:0) | Glycerol-3-phosphate + Myristoyl-ACP <-> 1-tetradecanoyl-sn-glycerol 3-phosphate + ACP | cytosol | 2.3.1.15 | - | -
diacylglycerol kinase (n-C14:0) | ATP + 1,2-Diacyl-sn-glycerol ditetradecanoyl <-> ADP + 1,2-ditetradecanoyl-sn-glycerol 3-phosphate | cytosol | 2.7.1.107 | - | -
rxn41598_c | 12 Reduced-ferredoxins + 40 H2O + 40 ATP + N2 <-> 12 Oxidized-ferredoxins + 40 ADP + 40 Phosphate + 2 NH3 + 26 H+ + 3 H2 | cytosol | 1.18.6.2 | - | -
Zeta Carotene Hydrogen Donor Oxygen Oxidoreductase | Neurosporene + H2 -> zeta-Carotene | cytosol | - | lmp:MUO_05275 | -
Phenylacetyl-CoA oxygenase/reductase | O2 + Phenylacetyl-CoA + H2 <-> 1,2-Dihydroxy-1,2-dihydrophenylacetyl-CoA | cytosol | - | - | -
1,2-Dihydroxy-1,2-dihydrophenylacetyl-CoA Hydratase/Isomerase/Ketothiolase complex | 1,2-Dihydroxy-1,2-dihydrophenylacetyl-CoA + 2 H2O + CoA <-> Acetyl-CoA + H+ + (3S)-3-Hydroxyadipyl-CoA + H2 | cytosol | - | - | -
acetyl-CoA:phosphinothricin N-acetyltransferase | L-2-Amino-4-(hydroxymethylphosphinyl)butanoate + Acetyl-CoA <-> N-Acetylphinothricin + CoA + H+ | cytosol | 2.3.1.183 | saly:E8E00_06170 | -
Acetyl-Coa Carboxylase (Biotin-Dependent) | Carboxybiotin-carboxyl-carrier protein + Acetyl-CoA <-> Malonyl-CoA + Holo-[carboxylase] | cytosol | 6.4.1.2 | lmf:LMOf2365_1595 or lmf:LMOf2365_1594 | -
B-Ketoacyl Synthetase (Octadecanoate) | 16 NADPH + Acetyl-CoA + 23 H+ + 8 Malonyl-CoA -> ocdca + 7 H2O + 16 NADP + 9 CoA + 8 CO2 | cytosol | - | - | -
Lysophospholipase L1 (2-acylglycerophosphotidate, n-C18:0) (periplasm) | 1-octadecanoyl-sn-glycerol 3-phosphate + H2O <-> H+ + Glycerol-3-phosphate + ocdca | cytosol | 3.1.1.5 | - | -
Lysophospholipase L2 (2-acylglycerophosphotidate, n-C16:0) | H2O + 2-hexadecanoyl-sn-glycerol 3-phosphate <-> 2 H+ + Glycerol-3-phosphate + Palmitate | cytosol | 3.1.1.5 | - | -
Phosphatidylglycerol synthase (n-C14:0) | Glycerol-3-phosphate + CDP-1,2-ditetradecanoylglycerol <-> CMP + Phosphatidylglycerophosphate ditetradecanoyl | cytosol | 2.7.8.5 | - | -
Lipid composition | 0.005 Phosphatidylglycerophosphate ditetradecanoyl + 0.005 Phosphatidylglycerophosphate dihexadecanoyl + 0.005 Phosphatidylglycerol dioctadecanoyl + 0.005 Diglucosyl-1,2 dipalmitoylglycerol + 0.005 Diglucosyl-1,2 dimyristoylglycerol + 0.005 Monoglucosyl-1,2 dipalmitoylglycerol + 0.005 Monoglucosyl-1,2 dimyristoylglycerol -> Lipid | cytosol | - | - | -
Phosphatidylglycerol synthase (n-C16:0) | Glycerol-3-phosphate + CDP-1,2-dihexadecanoylglycerol <-> CMP + Phosphatidylglycerophosphate dihexadecanoyl | cytosol | 2.7.8.5 | - | -
Phospholipase A1 (phosphatidate, n-C16:0) (periplasm) | H2O + 1,2-dihexadecanoyl-sn-glycerol 3-phosphate <-> 2-hexadecanoyl-sn-glycerol 3-phosphate + H+ + Palmitate | cytosol | 3.1.1.32 | - | -
Phospholipase A2 (phosphatidate, n-C18:0) (periplasm) | H2O + 1,2-dioctadecanoyl-sn-glycerol 3-phosphate <-> 2 H+ + ocdca + 1-octadecanoyl-sn-glycerol 3-phosphate | cytosol | 3.1.1.4 | - | -
B-Ketoacyl Synthetase (Palmitate, N-C16:0) | 14 NADPH + Acetyl-CoA + 20 H+ + 7 Malonyl-CoA -> 6 H2O + 14 NADP + 8 CoA + 7 CO2 + Palmitate | cytosol | - | - | -
biotin carboxylase | ATP + H2CO3 + Holo-[carboxylase] <-> ADP + Phosphate + H+ + Carboxybiotin-carboxyl-carrier protein | cytosol | 6.3.4.14 | lmf:LMOf2365_1374 | -
Cofactor Pool | 0.005 Mn2+ + 0.005 Na+ + 0.005 Ca2+ + 0.005 K+ + 0.005 BIOT + 0.005 PAN + 0.005 Pyridoxol + 0.005 Folate + 0.005 Nicotinamide + 0.005 ABEE + 0.005 Riboflavin + 0.005 Thiamin + 0.005 Co2+ + 0.005 Mg + 0.005 Fe2+ + 0.005 Cl- + 0.005 Acetyl-CoA + 0.0005 CoA + 0.0005 FAD + 0.005 NAD + 0.005 NADH + 0.005 NADP + 0.005 NADPH + 0.005 ATP + 0.005 ADP + 0.5 Phosphate + 0.005 PPi + 0.005 GTP + 0.005 GDP -> Cofactor Pool | cytosol | - | - | -
Hydrogen selenide:NADP+ oxidoreductase | 3 H2O + 3 NADPH + Selenide <-> 3 NADP + 10 H+ + Selenite | cytosol | 1.8.1.2 | - | -
Teichoic acid biosynthesis | N-Acetyl-beta-D-mannosaminyl-1,4-N-acetyl-D- glucosaminyldiphosphoundecaprenol + CDPglycerol -> Teichoic acid + CMP | cytosol | - | - | -
Gram positive cell wall biosynthesis | 1.5 generic peptidoglycan (mass) + 0.05 Teichoic acid -> Cell Wall polymer | cytosol | - | - | -
CDP-Diacylglycerol pyrophostatase (n-C16:0) | CDP-1,2-dihexadecanoylglycerol + H2O <-> 1,2-dihexadecanoyl-sn-glycerol 3-phosphate + CMP + H+ | cytosol | 3.6.1.26 | - | -
diacylglycerol kinase (n-C16:0) | ATP + 1,2-Diacyl-sn-glycerol dihexadecanoyl <-> ADP + 1,2-dihexadecanoyl-sn-glycerol 3-phosphate | cytosol | 2.7.1.107 | - | -
Sodium Pump | 3 Na+ [extracellular] + H2O [extracellular] + ATP [cytosol] + 2 K+ [extracellular] <-> ADP [cytosol] + Phosphate [cytosol] + H+ [cytosol] + 2 K+ [cytosol] + 3 Na+ [cytosol] | several | 3.6.3.9, 7.2.2.l | - | -
palmitoyl-UDP-glucosyltransferase (monoglucosyl) | 1,2-Diacyl-sn-glycerol dihexadecanoyl + UDP-glucose <-> UDP + Monoglucosyl-1,2 dipalmitoylglycerol | cytosol | - | - | -
palmitoyl-UDP-glucosyltransferase (diglucosyl) | Monoglucosyl-1,2 dipalmitoylglycerol + UDP-glucose <-> Diglucosyl-1,2 dipalmitoylglycerol + UDP | cytosol | - | - | -
myristoyl-UDP-glucosyltransferase (monoglucosyl) | 1,2-Diacyl-sn-glycerol ditetradecanoyl + UDP-glucose <-> UDP + Monoglucosyl-1,2 dimyristoylglycerol | cytosol | - | - | -
myristoyl-UDP-glucosyltransferase (diglucosyl) | Monoglucosyl-1,2 dimyristoylglycerol + UDP-glucose <-> Diglucosyl-1,2 dimyristoylglycerol + UDP | cytosol | - | - | -
4-Aminobenzoate Hydroxylase | O2 + 2 H+ + ABEE + NADH-P-OR-NOP <-> H2O + CO2 + p-Aminophenol + NAD(P)+ | cytosol | 1.14.13.27 | - | -
Nitric Oxide,Nad(P)H:Oxygen Oxidoreductase | 2 NO + NADH-P-OR-NOP + 2 O2 <-> NAD(P)+ + H+ + 2 Nitrate | cytosol | 1.14.12.17 | - | -
Nitrite:Nitrite Oxidoreductase | 3 Nitrite <-> H2O + H+ + Nitrate + 2 NO | cytosol | 1.7.6.1 | - | -
mevalonate kinase (ctp) | CTP + Mevalonic acid <-> H+ + CDP + 5-phosphomevalonate | cytosol | - | - | -
RNA transcription | 0.5 CTP + 0.5 UTP + 2 ATP + 0.5 GTP + H2O -> RNA transcription + 2 ADP + 2 Phosphate + PPi | cytosol | - | - | -
Peptidoglycan synthesis | Undecaprenyl-diphospho-N-acetylmuramoyl-(N-acetylglucosamine)-L-alanyl-gamma-D-glutamyl-L-lysyl-D-alanyl-D-alanine + Undecaprenyl-diphospho-N-acetylmuramoyl--N-acetylglucosamine-L-ala-D-glu-meso-2-6-diaminopimeloyl-D-ala-D-ala + 4 ATP + H2O -> generic peptidoglycan (mass) + Bactoprenyl diphosphate + 0.5 D-Alanine + 4 ADP + 4 Phosphate | cytosol | - | - | -
cardiolipin hydrolase (periplasm, n-C18:0) | cardiolipin tetraoctadecanoyl + H2O <-> 1,2-dioctadecanoyl-sn-glycerol 3-phosphate + Phosphatidylglycerol dioctadecanoyl | cytosol | - | - | -
cardiolipin synthase (periplasmic, n-C18:0) | 2 Phosphatidylglycerol dioctadecanoyl <-> Glycerol + cardiolipin tetraoctadecanoyl | cytosol | - | - | -

Genes: btf:YBT020_15410, lmf:LMOf2365_0147, micg:GJV80_20440, lmf:LMOf2365_1540, cdj:BFC22_03470, roc:HF520_02550, non:NOS3756_29020, vac:E4Z98_09110, bmq:BMQ_3195, meku:HUW50_11945, aun:AWM73_00700, lmo:lmo2558, scp:HMPREF0833_11374, bmyo:BG05_4820, lin:lin1700, carc:NY10_944, ssr:SALIVB_1124, mro:MROS_1678, cgrn:4412665_01849, ahk:NCTC10172_01382, lmf:LMOf2365_0337, lmog:BN389_05590, lmf:LMOf2365_2751, lmoe:BN418_0341, lmf:LMOf2365_0277, lmf:LMOf2365_0291, lmf:LMOf2365_0603, lmf:LMOf2365_0939, lmo:lmo0536, lmf:LMOf2365_2761, sof:NCTC11214_02786, lmf:LMOf2365_0021, eav:EH197_20120, aua:M673_18910, aalg:AREALGSMS7_04003, alf:CFBP5473_24040, dex:HWD60_17585, hhy:Halhy_4875, bsym:CIT39_26695, dvn:HQ394_03370, pmob:HG718_01310, bsk:BCA52141_I1379, nio:NITINOP_1277, fer:FNB15_04195, lmf:LMOf2365_2030, lmf:LMOf2365_2007, lmo:lmo1985, salh:HMF8227_02526, ecp:ECP_2965, setc:CFSAN001921_24510, zdf:AN401_00140, lmf:LMOf2365_2576, lagg:B0E33_10030, fbt:D770_25305, lmf:LMOf2365_0866, lmf:LMOf2365_1816, lmf:LMOf2365_0474, cpip:CJF12_05165, dgi:Desgi_2643, lmc:Lm4b_02559, sbh:SBI_02740, nsl:BOX37_03250, aori:SD37_31385, nin:NADRNF5_2114, tah:SU86_006860, lmf:LMOf2365_2450, lmf:LMOf2365_1983, lmo:lmo1856, lmoe:BN418_1273, lmf:LMOf2365_1388, str:Sterm_3633, pca:Pcar_1042, geb:GM18_3068, phl:KKY_1610, mbu:Mbur_1899, asoc:CB4_03438, mmaz:MmTuc01_3093, arp:NIES39_C01090, gba:J421_2715, gpi:GPICK_00345, rpod:E0E05_07375, noh:G5V57_28515, pep:AQ505_20000, rhj:HZY79_12550, lmf:LMOf2365_1662, lmf:LMOf2365_1391, lmf:LMOf2365_2049, lmf:LMOf2365_1389, lmf:LMOf2365_1390, sta:STHERM_c19760, rpc:RPC_0660, vni:VIBNI_B0047, lmf:LMOf2365_1688, hmo:HM1_1881, lhg:JMUB5056_1365, lmf:LMOf2365_1934, cni:Calni_0967, lmf:LMOf2365_2772, lmf:LMOf2365_0388, lmf:LMOf2365_1753, now:GBF35_11770, noa:BKM31_32915, pbf:CFX0092_A0187, saly:E8E00_06170, dal:Dalk_2742, lmf:LMOf2365_1597, mrb:Mrub_0480, lmf:LMOf2365_0624, tpi:TREPR_0229, lmf:LMOf2365_0234, lmoq:LM6179_1372, lmf:LMOf2365_1073, fes:HER31_17020, lmf:LMOf2365_0829, lmo:lmo1530, psf:PSE_3210, lmt:LMRG_02443, lmf:LMOf2365_0016, lmf:LMOf2365_0019, lmf:LMOf2365_0018, hhc:M911_14950, lmf:LMOf2365_1204, lmf:LMOf2365_1205, cml:BN424_3470, lmo:lmo1677, lmf:LMOf2365_1452, lmf:LMOf2365_0928, lmog:BN389_20960, lmf:LMOf2365_1595, lmf:LMOf2365_1594, lmf:LMOf2365_1704, vni:VIBNI_A1944, btw:BF38_4662, reh:H16_B1699, lmc:Lm4b_02761, rsa:RSal33209_0845, gac:GACE_1504, lmf:LMOf2365_0395, lmf:LMOf2365_1712, lmoe:BN418_1176, lmf:LMOf2365_0596, lmf:LMOf2365_1531, this:HZT40_01845, lmp:MUO_05275, lmf:LMOf2365_2002, lmf:LMOf2365_1374, lmo:lmo1381